Pathway: Sulfur cycle - Pseudonocardia autotrophica
KEGG pathway paut01320
Organism: Pseudonocardia autotrophica (Prokaryotes > Bacteria > Actinomycetota > Pseudonocardia)
The steps and any description are KEGG's general ones. This genome's genes are matched to them by orthology.
Class: Pathway map

Assimilatory sulfate reduction, sulfate => H2S (module M00176, partly present)
(1) Sulfate => Adenylyl sulfate. ATP + Sulfate <=> Diphosphate + Adenylyl sulfate (R00529, EC 2.7.7.4). Catalysed by sulfate adenylyltransferase subunit 1: cysN (Pdca_46830); sulfate adenylyltransferase subunit 2: cysD (Pdca_46820).
(2) Adenylyl sulfate => 3'-Phosphoadenylyl sulfate. Reaction R00509. No gene is listed for this step.
(3) 3'-Phosphoadenylyl sulfate => Sulfite. Thioredoxin + 3'-Phosphoadenylyl sulfate <=> Thioredoxin disulfide + Sulfite + Adenosine 3',5'-bisphosphate (R02021, EC 1.8.4.8). Catalysed by phosphoadenosine phosphosulfate reductase: cysH (Pdca_46810).
(4) Sulfite => Hydrogen sulfide. Hydrogen sulfide + 3 NADP+ + 3 H2O <=> Sulfite + 3 NADPH + 3 H+ (R00858, EC 1.8.1.2). Catalysed by sulfite reductase (NADPH) flavoprotein alpha-component: Pdca_51940. Alternatively: Hydrogen sulfide + 6 Oxidized ferredoxin + 3 H2O <=> Sulfite + 6 Reduced ferredoxin + 6 H+ (R00859, EC 1.8.7.1). Catalysed by sulfite reductase (ferredoxin): nirA (Pdca_46790).

Further reactions
- Hydrogen sulfide => L-Cysteine. O-Acetyl-L-serine + Hydrogen sulfide <=> L-Cysteine + Acetate (R00897, EC 2.5.1.47). Catalysed by cysteine synthase: cysK_2 (Pdca_14590).
